One subsystem of Gut microbiome atlas model msp_0950c, a genome-scale metabolic model of Sanguibacteroides justesenii == Gabonibacter massiliensis (metagenomic species pangenome msp_0950c): 3 reactions.
The model file names no subsystems; reactions are grouped by the subsystem or pathway that their identifiers have in BiGG, VMH, KEGG or MetaCyc, so a group may be only a fragment of its pathway.

reaction | equation | compartment | EC | gene rule | PMID
Ammonia:(acceptor) oxidoreductase | NADH + 2 H+ + Hydroxylamine -> H2O + NAD + NH3 | cytosol | 1.7.1.10, 1.7.99.1 | - | -
ATP:carbamate phosphotransferase | ADP + Carbamoylphosphate -> ATP + H+ + Carbamate | cytosol | 2.7.2.2 | - | -
ethylnitronate:oxygen 2-oxidoreductase (nitrite-forming) | O2 + FMNH2 + Ethylnitronate -> H2O + FMN + Acetaldehyde + Nitrite | cytosol | 1.13.12.16 | - | -

Subsystem: Nitrogen metabolism